One subsystem of AGORA2 Escherichia coli KTE53, a genome-scale metabolic model of Escherichia coli KTE53, version 2.01: 6 reactions and 8 genes.

reaction | equation | compartment | EC | gene rule | PMID
Carnityl-CoA dehydratse | L-Carnitinyl-CoA <-> crotonobetainyl-CoA + H2O | cytosol | 4.2.1.149 | A1SE_RS21660 or WP_000004399.1 | -
2,3-dihydroxybenzoate adenylate synthase | 2,3-Dihydroxybenzoate + ATP + H+ -> (2,3-Dihydroxybenzoyl)adenylate + Diphosphate | cytosol | 2.7.7.58 | A1SE_RS17875 | -
Protein arginine iminohydrolase | L-Arginyl-Protein + H2O + H+ <-> Ammonium + Protein L-citrulline | cytosol | - | A1SE_RS18155 | -
NADPH protein-disulfide oxidoreductase | NADP+ + Protein dithiol <-> H+ + NADPH + Protein disulfide | cytosol | - | A1SE_RS23175 | -
triphosphoribosyl-dephospho-CoA synthase | ATP + Dephospho-CoA + H+ <-> Adenine + 2-(5-triphosphoribosyl)-3-dephospho-CoA | cytosol | - | A1SE_RS07390 or WP_001295473.1 | -
Peptide-methionine thioredoxin-disulfide S-oxidoreductase | H2O + Peptide-L-methionine + Oxidized thioredoxin <-> Peptide-L-methionine (R)-S-oxide + Reduced thioredoxin | cytosol | - | A1SE_RS11110 | -

Genes: A1SE_RS21660, WP_000004399.1, A1SE_RS17875, A1SE_RS18155, A1SE_RS23175, A1SE_RS07390, WP_001295473.1, A1SE_RS11110

Subsystem: Others